Cardiolipin Biosynthesis CL(8:0/11:0/a-17:0/i-18:0) (SMP0670837)

Organism: Rattus norvegicus
Category: Metabolite Pathway / Metabolic
Propagated by homology from SMP0228574

Summary:
Cardiolipin (CL) is an important component of the inner mitochondrial membrane where it constitutes about 20% of the total lipid composition. It is essential for the optimal function of numerous enzymes that are involved in mitochondrial energy metabolism (Wikipedia). Cardiolipin biosynthesis occurs mainly in the mitochondria, but there also exists an alternative synthesis route for CDP-diacylglycerol that takes place in the endoplasmic reticulum. This second route may supplement this pathway. All membrane-localized enzymes are coloured dark green in the image. First, dihydroxyacetone phosphate (or glycerone phosphate) from glycolysis is used by the cytosolic enzyme glycerol-3-phosphate dehydrogenase [NAD(+)] to synthesize sn-glycerol 3-phosphate. Second, the mitochondrial outer membrane enzyme glycerol-3-phosphate acyltransferase esterifies an acyl-group to the sn-1 position of sn-glycerol 3-phosphate to form 1-acyl-sn-glycerol 3-phosphate (lysophosphatidic acid or LPA). Third, the enzyme 1-acyl-sn-glycerol-3-phosphate acyltransferase converts LPA into phosphatidic acid (PA or 1,2-diacyl-sn-glycerol 3-phosphate) by esterifying an acyl-group to the sn-2 position of the glycerol backbone. PA is then transferred to the inner mitochondrial membrane to continue cardiolipin synthesis. Fourth, magnesium-dependent phosphatidate cytidylyltransferase catalyzes the conversion of PA into CDP-diacylglycerol. Fifth, CDP-diacylglycerol--glycerol-3-phosphate 3-phosphatidyltransferase synthesizes phosphatidylglycerophosphate (PGP). Sixth, phosphatidylglycerophosphatase and protein-tyrosine phosphatase dephosphorylates PGP to form phosphatidylglycerol (PG). Last, cardiolipin synthase catalyzes the synthesis of cardiolipin by transferring a phosphatidyl group from a second CDP-diacylglycerol to PG. It requires a divalent metal cation cofactor.

References:
PMID 15057822, PMID 22673903, PMID 15489334, PMID 15632090